model_spneumoniaeR6 (BioSystemsUM/BioISO): Pyruvate metabolism
Organism: an organism or community that the file does not name
17 reactions and 19 genes.

1. AMP+Phosphoenolpyruvate+Orthophosphate=>ATP+Pyruvate+H2O, EC 2.7.9.2
   AMP + Phosphoenolpyruvate + Orthophosphate -> H2O + Pyruvate + ATP  (cytoplasmic)
   Genes: spr0704

2. Pyruvate+Thiamindiphosphate=>2-(alpha-Hydroxyethyl)thiaminediphosphate+CO2, EC 1.2.4.1, 2.2.1.6, 4.1.1.1
   Thiamin diphosphate + Pyruvate -> 2-(alpha-Hydroxyethyl)thiamine diphosphate + CO2  (cytoplasmic)
   Genes: ilvH [spr0402] or ilvB [spr0401]

3. 2-(alpha-Hydroxyethyl)thiaminediphosphate+EnzymeN6-(lipoyl)lysine=>[Dihydrolipoyllysine-residueacetyltransferase]S-acetyldihydrolipoyllysine+Thiamindiphosphate, EC 1.2.4.1
   2-(alpha-Hydroxyethyl)thiamine diphosphate + Enzyme N6-(lipoyl)lysine -> Thiamin diphosphate + [Dihydrolipoyllysine-residue acetyltransferase] S-acetyldihydrolipoyllysine  (cytoplasmic)

4. Acetyl-CoA+EnzymeN6-(dihydrolipoyl)lysine<=>CoA+[Dihydrolipoyllysine-residueacetyltransferase]S-acetyldihydrolipoyllysine, EC 2.3.1.12
   Enzyme N6-(dihydrolipoyl)lysine + Acetyl-CoA <-> CoA + [Dihydrolipoyllysine-residue acetyltransferase] S-acetyldihydrolipoyllysine  (cytoplasmic)
   Genes: acoC [spr1049]

5. Pyruvate+Orthophosphate+Oxygen=>Acetylphosphate+Hydrogenperoxide+CO2, EC 1.2.3.3
   Oxygen + Pyruvate + Orthophosphate -> Acetyl phosphate + Hydrogen peroxide + CO2  (cytoplasmic)
   Genes: spxB [spr0642]

6. ATP+Acetate<=>ADP+Acetylphosphate, EC 2.7.2.1
   ATP + Acetate <-> Acetyl phosphate + ADP  (cytoplasmic)
   Genes: ackA [spr1854]

7. Acetylphosphate+H2O=>Acetate+Orthophosphate, EC 3.6.1.7
   H2O + Acetyl phosphate -> Orthophosphate + Acetate  (cytoplasmic)
   Genes: acyP [spr1789]

8. CoA+Acetylphosphate<=>Acetyl-CoA+Orthophosphate, EC 2.3.1.8
   CoA + Acetyl phosphate <-> Acetyl-CoA + Orthophosphate  (cytoplasmic)
   Genes: pta [spr1007]

9. Acetaldehyde+CoA+NAD+<=>Acetyl-CoA+NADH+H+, EC 1.2.1.10
   CoA + Acetaldehyde + NAD+ <-> NADH + H+ + Acetyl-CoA  (cytoplasmic)
   Genes: adhE [spr1837]

10. 2Acetyl-CoA=>CoA+Acetoacetyl-CoA, EC 2.3.1.9
   2 Acetyl-CoA -> CoA + Acetoacetyl-CoA  (cytoplasmic)

11. ATP+Acetyl-CoA+HCO3-+H+=>ADP+Orthophosphate+Malonyl-CoA, EC 6.4.1.2
   H+ + Acetyl-CoA + ATP + HCO3- -> Orthophosphate + ADP + Malonyl-CoA  (cytoplasmic)
   Genes: accD [spr0386] and accA [spr0387] and spr0388

12. CoA+Pyruvate=>Acetyl-CoA+Formate, EC 2.3.1.54
   CoA + Pyruvate -> Formate + Acetyl-CoA  (cytoplasmic)
   Genes: pflF [spr0232] or pfl [spr0415]

13. Pyruvate+NADH+H+=>(S)-Lactate+NAD+, EC 1.1.1.27
   NADH + H+ + Pyruvate -> (S)-Lactate + NAD+  (cytoplasmic)
   Genes: ldh [spr1100]

14. (S)-lactate+oxygen=>pyruvate+hydrogenperoxide, EC 1.13.12.4
   Oxygen + (S)-Lactate -> Pyruvate + Hydrogen peroxide  (cytoplasmic)
   Genes: lctO [spr0627]

15. H2O+Phosphoenolpyruvate+CO2=>Orthophosphate+Oxaloacetate, EC 4.1.1.31
   H2O + Phosphoenolpyruvate + CO2 -> Oxaloacetate + Orthophosphate  (cytoplasmic)
   Genes: ppc [spr0974]

16. ADP+Phosphoenolpyruvate=>ATP+Pyruvate, EC 2.7.1.40
   Phosphoenolpyruvate + ADP -> Pyruvate + ATP  (cytoplasmic)
   Genes: pykF [spr0797]

17. EnzymeN6-(dihydrolipoyl)lysine+NAD+<=>EnzymeN6-(lipoyl)lysine+NADH+H+, EC 1.8.1.4
   Enzyme N6-(dihydrolipoyl)lysine + NAD+ <-> NADH + H+ + Enzyme N6-(lipoyl)lysine  (cytoplasmic)
   Genes: acoL [spr1048]

Genes: ackA, acyP, spr0704, ppc, adhE, ilvH, ilvB, acoC, pykF, pta, accD, accA, spr0388, lctO, spxB, pflF, pfl, ldh, acoL